One subsystem of Path2Models BMID000000141620, a genome-scale metabolic model of Streptococcus equi subsp. zooepidemicus: 11 reactions and 6 genes.
The model assigns no subsystems; reactions are grouped by the KEGG pathway of their KEGG reaction, so a group may be only a fragment of its pathway. Arrows are two-way because the pipeline did not curate directions.

reaction | equation | compartment | EC | gene rule | PMID
Nicotinate D-ribonucleoside:orthophosphate ribosyltransferase | H(+) + nicotinate + alpha-D-ribose 1-phosphate(2-) ⇌ beta-D-ribosylnicotinate + phosphate | intracellular | 2.4.2.1 | SZO_08090 | -
Nicotinate D-ribonucleotide phosphohydrolase | nicotinate beta-D-ribonucleotide + H2O ⇌ beta-D-ribosylnicotinate + phosphate | intracellular | 3.1.3.5 | SZO_08800 | -
Nicotinate D-ribonucleotide:diphosphate phosphoribosyltransferase | H(+) + nicotinate + 5-phosphoribosyl diphosphate ⇌ diphosphate(3-) + nicotinate beta-D-ribonucleotide | intracellular | 2.4.2.11 | SZO_03920 | -
ATP:nicotinamide-nucleotide adenylyltransferase | H(+) + nicotinate beta-D-ribonucleotide + ATP ⇌ diphosphate(3-) + deamido-NAD(2-) | intracellular | 2.7.7.1, 2.7.7.18 | SZO_02870 | -
deamido-NAD+:ammonia ligase (AMP-forming) | H(+) + diphosphate(3-) + AMP + NAD(+) ⇌ NH4(+) + ATP + deamido-NAD(2-) | intracellular | 6.3.1.5, 6.3.5.1 | SZO_03930 | -
Deamido-NAD+:L-glutamine amido-ligase (AMP-forming) | H2O + ATP + deamido-NAD(2-) + L-glutamine zwitterion ⇌ H(+) + diphosphate(3-) + AMP + NAD(+) + L-glutamate | intracellular | 6.3.1.5, 6.3.5.1 | SZO_03930 | -
ATP:nicotinamide-nucleotide adenylyltransferase | H(+) + ATP + beta-nicotinamide D-ribonucleotide ⇌ diphosphate(3-) + NAD(+) | intracellular | 2.7.7.1, 2.7.7.18 | SZO_02870 | -
ATP:NAD+ 2'-phosphotransferase | H(+) + NADP(+) + ADP ⇌ ATP + NAD(+) | intracellular | 2.7.1.23 | SZO_09220 | -
NADPH:NAD+ oxidoreductase | NADPH + NAD(+) ⇌ NADH(2-) + NADP(+) | intracellular | 1.6.1.1, 1.6.1.2 | SZO_09220 | -
Nicotinamide ribonucleotide phosphohydrolase | H2O + beta-nicotinamide D-ribonucleotide ⇌ beta-nicotinamide D-riboside + phosphate | intracellular | 3.1.3.5 | SZO_08800 | -
N-Ribosylnicotinamide:orthophosphate ribosyltransferase | H(+) + nicotinamide + alpha-D-ribose 1-phosphate(2-) ⇌ beta-nicotinamide D-riboside + phosphate | intracellular | 2.4.2.1 | SZO_08090 | -

Genes: SZO_08800, SZO_08090, SZO_02870, SZO_03930, SZO_03920, SZO_09220

Subsystem: Nicotinate and nicotinamide metabolism